One subsystem of Eggerthella lenta DSM 11767 (maitevs/proyecto_redes), a genome-scale metabolic model of Eggerthella lenta: 15 reactions and 8 genes.
The model file names no subsystems; reactions are grouped by the subsystem or pathway that their identifiers have in BiGG, VMH, KEGG or MetaCyc, so a group may be only a fragment of its pathway.

- L-alanyl-L-aspartate + H2O ⇌ L-alanine + L-aspartate in the cytosol. Hydrolysis of L-alanyl-L-aspartate, encoded by Eggerthella_lenta_DSM11767_CDS_1248 or Eggerthella_lenta_DSM11767_CDS_1248_CDS or Eggerthella_lenta_DSM11767_CDS_826_CDS or Eggerthella_lenta_DSM11767_CDS_826 or Eggerthella_lenta_DSM11767_CDS_1784_CDS or Eggerthella_lenta_DSM11767_CDS_1784 or Eggerthella_lenta_DSM11767_CDS_2254_CDS or Eggerthella_lenta_DSM11767_CDS_2254.
- L-alanyl-L-glutamine + H2O ⇌ L-alanine + L-glutamine in the cytosol. Hydrolysis of L-alanyl-L-glutamine, encoded by Eggerthella_lenta_DSM11767_CDS_1248_CDS or Eggerthella_lenta_DSM11767_CDS_1248 or Eggerthella_lenta_DSM11767_CDS_826_CDS or Eggerthella_lenta_DSM11767_CDS_826 or Eggerthella_lenta_DSM11767_CDS_1784 or Eggerthella_lenta_DSM11767_CDS_1784_CDS or Eggerthella_lenta_DSM11767_CDS_2254 or Eggerthella_lenta_DSM11767_CDS_2254_CDS.
- L-alanyl-L-glutamate + H2O ⇌ L-alanine + L-glutamate in the cytosol. Hydrolysis of L-alanyl-L-glutamate, encoded by Eggerthella_lenta_DSM11767_CDS_826_CDS or Eggerthella_lenta_DSM11767_CDS_1248_CDS or Eggerthella_lenta_DSM11767_CDS_1248 or Eggerthella_lenta_DSM11767_CDS_826 or Eggerthella_lenta_DSM11767_CDS_1784 or Eggerthella_lenta_DSM11767_CDS_1784_CDS or Eggerthella_lenta_DSM11767_CDS_2254 or Eggerthella_lenta_DSM11767_CDS_2254_CDS.
- L-alanylglycine + H2O ⇌ L-alanine + Glycine in the cytosol. Hydrolysis of L-alanylglycine, encoded by Eggerthella_lenta_DSM11767_CDS_1248 or Eggerthella_lenta_DSM11767_CDS_1248_CDS or Eggerthella_lenta_DSM11767_CDS_826_CDS or Eggerthella_lenta_DSM11767_CDS_826 or Eggerthella_lenta_DSM11767_CDS_1784_CDS or Eggerthella_lenta_DSM11767_CDS_1784 or Eggerthella_lenta_DSM11767_CDS_2254_CDS or Eggerthella_lenta_DSM11767_CDS_2254.
- L-alanyl-L-histidine + H2O ⇌ L-alanine + L-histidine in the cytosol. Hydrolysis of L-alanyl-L-histidine, encoded by Eggerthella_lenta_DSM11767_CDS_826 or Eggerthella_lenta_DSM11767_CDS_1248_CDS or Eggerthella_lenta_DSM11767_CDS_1248 or Eggerthella_lenta_DSM11767_CDS_826_CDS or Eggerthella_lenta_DSM11767_CDS_1784_CDS or Eggerthella_lenta_DSM11767_CDS_1784 or Eggerthella_lenta_DSM11767_CDS_2254_CDS or Eggerthella_lenta_DSM11767_CDS_2254.
- L-alanyl-L-leucine + H2O ⇌ L-alanine + L-leucine in the cytosol. Hydrolysis of L-alanyl-L-leucine, encoded by Eggerthella_lenta_DSM11767_CDS_826 or Eggerthella_lenta_DSM11767_CDS_1248_CDS or Eggerthella_lenta_DSM11767_CDS_1248 or Eggerthella_lenta_DSM11767_CDS_826_CDS or Eggerthella_lenta_DSM11767_CDS_1784 or Eggerthella_lenta_DSM11767_CDS_1784_CDS or Eggerthella_lenta_DSM11767_CDS_2254 or Eggerthella_lenta_DSM11767_CDS_2254_CDS.
- L-alanyl-L-threonine + H2O ⇌ L-alanine + L-threonine in the cytosol. Hydrolysis of L-alanyl-L-threonine, encoded by Eggerthella_lenta_DSM11767_CDS_826 or Eggerthella_lenta_DSM11767_CDS_1248_CDS or Eggerthella_lenta_DSM11767_CDS_1248 or Eggerthella_lenta_DSM11767_CDS_826_CDS or Eggerthella_lenta_DSM11767_CDS_1784_CDS or Eggerthella_lenta_DSM11767_CDS_1784 or Eggerthella_lenta_DSM11767_CDS_2254_CDS or Eggerthella_lenta_DSM11767_CDS_2254.
- H2O + L-methionyl-L-alanine ⇌ L-alanine + L-methionine in the cytosol. Hydrolysis of L-methionyl-L-alanine, encoded by Eggerthella_lenta_DSM11767_CDS_826 or Eggerthella_lenta_DSM11767_CDS_826_CDS or Eggerthella_lenta_DSM11767_CDS_1248 or Eggerthella_lenta_DSM11767_CDS_1248_CDS or Eggerthella_lenta_DSM11767_CDS_1784 or Eggerthella_lenta_DSM11767_CDS_1784_CDS or Eggerthella_lenta_DSM11767_CDS_2254 or Eggerthella_lenta_DSM11767_CDS_2254_CDS.
- Glycyl-L-methionine + H2O ⇌ Glycine + L-methionine in the cytosol. Hydrolysis of Glycyl-L-methionine, encoded by Eggerthella_lenta_DSM11767_CDS_1248_CDS or Eggerthella_lenta_DSM11767_CDS_1248 or Eggerthella_lenta_DSM11767_CDS_826_CDS or Eggerthella_lenta_DSM11767_CDS_826 or Eggerthella_lenta_DSM11767_CDS_2254 or Eggerthella_lenta_DSM11767_CDS_2254_CDS or Eggerthella_lenta_DSM11767_CDS_1784 or Eggerthella_lenta_DSM11767_CDS_1784_CDS.
- Glycyl-L-asparagine + H2O ⇌ L-asparagine + Glycine in the cytosol. Hydrolysis of Glycyl-L-asparagine, encoded by Eggerthella_lenta_DSM11767_CDS_826 or Eggerthella_lenta_DSM11767_CDS_1248 or Eggerthella_lenta_DSM11767_CDS_1248_CDS or Eggerthella_lenta_DSM11767_CDS_826_CDS or Eggerthella_lenta_DSM11767_CDS_2254_CDS or Eggerthella_lenta_DSM11767_CDS_2254 or Eggerthella_lenta_DSM11767_CDS_1784_CDS or Eggerthella_lenta_DSM11767_CDS_1784.
- Glycyl-L-aspartate + H2O ⇌ L-aspartate + Glycine in the cytosol. Hydrolysis of Glycyl-L-aspartate, encoded by Eggerthella_lenta_DSM11767_CDS_826 or Eggerthella_lenta_DSM11767_CDS_1248_CDS or Eggerthella_lenta_DSM11767_CDS_1248 or Eggerthella_lenta_DSM11767_CDS_826_CDS or Eggerthella_lenta_DSM11767_CDS_2254 or Eggerthella_lenta_DSM11767_CDS_2254_CDS or Eggerthella_lenta_DSM11767_CDS_1784 or Eggerthella_lenta_DSM11767_CDS_1784_CDS.
- Glycyl-L-glutamine + H2O ⇌ L-glutamine + Glycine in the cytosol. Hydrolysis of Glycyl-L-glutamine, encoded by Eggerthella_lenta_DSM11767_CDS_826 or Eggerthella_lenta_DSM11767_CDS_1248_CDS or Eggerthella_lenta_DSM11767_CDS_1248 or Eggerthella_lenta_DSM11767_CDS_826_CDS or Eggerthella_lenta_DSM11767_CDS_1784 or Eggerthella_lenta_DSM11767_CDS_1784_CDS or Eggerthella_lenta_DSM11767_CDS_2254 or Eggerthella_lenta_DSM11767_CDS_2254_CDS.
- Glycyl-L-glutamate + H2O ⇌ L-glutamate + Glycine in the cytosol. Hydrolysis of Glycyl-L-glutamate, encoded by Eggerthella_lenta_DSM11767_CDS_826 or Eggerthella_lenta_DSM11767_CDS_1248_CDS or Eggerthella_lenta_DSM11767_CDS_1248 or Eggerthella_lenta_DSM11767_CDS_826_CDS or Eggerthella_lenta_DSM11767_CDS_1784_CDS or Eggerthella_lenta_DSM11767_CDS_1784 or Eggerthella_lenta_DSM11767_CDS_2254_CDS or Eggerthella_lenta_DSM11767_CDS_2254.
- Glycyl-L-tyrosine + H2O ⇌ Glycine + L-tyrosine in the cytosol. Hydrolysis of Glycyl-L-tyrosine, encoded by Eggerthella_lenta_DSM11767_CDS_1248 or Eggerthella_lenta_DSM11767_CDS_1248_CDS or Eggerthella_lenta_DSM11767_CDS_826_CDS or Eggerthella_lenta_DSM11767_CDS_826 or Eggerthella_lenta_DSM11767_CDS_1784_CDS or Eggerthella_lenta_DSM11767_CDS_1784 or Eggerthella_lenta_DSM11767_CDS_2254_CDS or Eggerthella_lenta_DSM11767_CDS_2254.
- Gly-Cys + H2O → L-cysteine + Glycine in the cytosol. Gly-Cys aminopeptidase, encoded by Eggerthella_lenta_DSM11767_CDS_1248 or Eggerthella_lenta_DSM11767_CDS_1248_CDS or Eggerthella_lenta_DSM11767_CDS_826_CDS or Eggerthella_lenta_DSM11767_CDS_826 or Eggerthella_lenta_DSM11767_CDS_2254_CDS or Eggerthella_lenta_DSM11767_CDS_2254 or Eggerthella_lenta_DSM11767_CDS_1784_CDS or Eggerthella_lenta_DSM11767_CDS_1784.

Subsystem: Peptide metabolism